Pathway: Citrate cycle (TCA cycle) - Rhizobium leguminosarum bv. trifolii WSM2304
KEGG pathway rlt00020
Organism: Rhizobium leguminosarum bv. trifolii WSM2304 (Prokaryotes > Bacteria > Alphaproteobacteria > Rhizobium)
The steps and any description are KEGG's general ones. This genome's genes are matched to them by orthology.
Class: Metabolism > Carbohydrate metabolism

The citrate cycle (TCA cycle, Krebs cycle) is an important aerobic pathway for the final steps of the oxidation of carbohydrates and fatty acids. The cycle starts with acetyl-CoA, the activated form of acetate, derived from glycolysis and pyruvate oxidation for carbohydrates and from beta oxidation of fatty acids. The two-carbon acetyl group in acetyl-CoA is transferred to the four-carbon compound of oxaloacetate to form the six-carbon compound of citrate. In a series of reactions two carbons in citrate are oxidized to CO2 and the reaction pathway supplies NADH for use in the oxidative phosphorylation and other metabolic processes. The pathway also supplies important precursor metabolites including 2-oxoglutarate. At the end of the cycle the remaining four-carbon part is transformed back to oxaloacetate. According to the genome sequence data, many organisms seem to lack genes for the full cycle, but contain genes for specific segments.

## Citrate cycle (TCA cycle, Krebs cycle) (module M00009, complete in this genome)
1. Acetyl-CoA + Oxaloacetate <=> Citrate. Citrate + CoA <=> Acetyl-CoA + H2O + Oxaloacetate (R00351, EC 2.3.3.1). Catalysed by citrate synthase: Rleg2_1596, Rleg2_1829, Rleg2_1830.
2. Citrate <=> Isocitrate. Citrate <=> cis-Aconitate + H2O (R01325, EC 4.2.1.3). Catalysed by aconitate hydratase: Rleg2_3738. Then: Isocitrate <=> cis-Aconitate + H2O (R01900, EC 4.2.1.3). Catalysed by aconitate hydratase: Rleg2_3738. Alternatively: Citrate <=> Isocitrate (R01324, EC 4.2.1.3). Catalysed by aconitate hydratase: Rleg2_3738.
3. Isocitrate => 2-Oxoglutarate. Isocitrate + NADP+ <=> Oxalosuccinate + NADPH + H+ (R01899, EC 1.1.1.42). Catalysed by isocitrate dehydrogenase: Rleg2_1953. Then: Oxalosuccinate <=> 2-Oxoglutarate + CO2 (R00268, EC 1.1.1.42). Catalysed by isocitrate dehydrogenase: Rleg2_1953. Alternatively: Isocitrate + NADP+ <=> 2-Oxoglutarate + CO2 + NADPH + H+ (R00267, EC 1.1.1.42). Catalysed by isocitrate dehydrogenase: Rleg2_1953.
4. 2-Oxoglutarate + Enzyme N6-(lipoyl)lysine => [Dihydrolipoyllysine-residue succinyltransferase] S-succinyldihydrolipoyllysine. 2-Oxoglutarate + Thiamin diphosphate <=> 3-Carboxy-1-hydroxypropyl-ThPP + CO2 (R00621, EC 1.2.4.2). Catalysed by 2-oxoglutarate dehydrogenase E1 component: Rleg2_3681. Then: 3-Carboxy-1-hydroxypropyl-ThPP + Enzyme N6-(lipoyl)lysine <=> [Dihydrolipoyllysine-residue succinyltransferase] S-succinyldihydrolipoyllysine + Thiamin diphosphate (R03316, EC 1.2.4.2). Catalysed by 2-oxoglutarate dehydrogenase E1 component: Rleg2_3681. Alternatively: 2-Oxoglutarate + Enzyme N6-(lipoyl)lysine <=> [Dihydrolipoyllysine-residue succinyltransferase] S-succinyldihydrolipoyllysine + CO2 (R01700, EC 1.2.4.2). Catalysed by 2-oxoglutarate dehydrogenase E1 component: Rleg2_3681.
5. [Dihydrolipoyllysine-residue succinyltransferase] S-succinyldihydrolipoyllysine <=> Succinyl-CoA + Enzyme N6-(dihydrolipoyl)lysine. Succinyl-CoA + Enzyme N6-(dihydrolipoyl)lysine <=> CoA + [Dihydrolipoyllysine-residue succinyltransferase] S-succinyldihydrolipoyllysine (R02570, EC 2.3.1.61). Catalysed by 2-oxoglutarate dehydrogenase E2 component (dihydrolipoamide succinyltransferase): Rleg2_3679.
6. Enzyme N6-(dihydrolipoyl)lysine <=> Enzyme N6-(lipoyl)lysine. Enzyme N6-(dihydrolipoyl)lysine + NAD+ <=> Enzyme N6-(lipoyl)lysine + NADH + H+ (R07618, EC 1.8.1.4). Catalysed by dihydrolipoyl dehydrogenase: Rleg2_3674, Rleg2_1608, Rleg2_4388.
7. Succinyl-CoA <=> Succinate. ATP + Succinate + CoA <=> ADP + Orthophosphate + Succinyl-CoA (R00405, EC 6.2.1.5). Catalysed by succinyl-CoA synthetase alpha subunit: Rleg2_3682; succinyl-CoA synthetase beta subunit: Rleg2_3684.
8. Succinate <=> Fumarate. Quinone + Succinate <=> Hydroquinone + Fumarate (R02164, EC 1.3.5.1). Catalysed by succinate dehydrogenase flavoprotein subunit: Rleg2_3690; succinate dehydrogenase iron-sulfur subunit: Rleg2_3688; succinate dehydrogenase cytochrome b subunit: Rleg2_3692; succinate dehydrogenase membrane anchor subunit: Rleg2_3691.
9. Fumarate <=> (S)-Malate. (S)-Malate <=> Fumarate + H2O (R01082, EC 4.2.1.2). Catalysed by fumarate hydratase, class I: Rleg2_6119, Rleg2_2018; fumarate hydratase, class II: Rleg2_2016.
10. (S)-Malate <=> Oxaloacetate. (S)-Malate + NAD+ <=> Oxaloacetate + NADH + H+ (R00342, EC 1.1.1.37). Catalysed by malate dehydrogenase: Rleg2_3685.

## Pyruvate oxidation, pyruvate => acetyl-CoA (module M00307, complete in this genome)
1. Pyruvate + Thiamin diphosphate => 2-(alpha-Hydroxyethyl)thiamine diphosphate. Pyruvate + Thiamin diphosphate <=> 2-(alpha-Hydroxyethyl)thiamine diphosphate + CO2 (R00014, EC 1.2.4.1). Catalysed by pyruvate dehydrogenase E1 component subunit alpha: Rleg2_1603; pyruvate dehydrogenase E1 component subunit beta: Rleg2_1604.
2. 2-(alpha-Hydroxyethyl)thiamine diphosphate + Enzyme N6-(lipoyl)lysine <=> [Dihydrolipoyllysine-residue acetyltransferase] S-acetyldihydrolipoyllysine + Thiamin diphosphate (R03270, EC 1.2.4.1). Catalysed by pyruvate dehydrogenase E1 component subunit alpha: Rleg2_1603; pyruvate dehydrogenase E1 component subunit beta: Rleg2_1604.
3. [Dihydrolipoyllysine-residue acetyltransferase] S-acetyldihydrolipoyllysine <=> Acetyl-CoA + Enzyme N6-(dihydrolipoyl)lysine. Acetyl-CoA + Enzyme N6-(dihydrolipoyl)lysine <=> CoA + [Dihydrolipoyllysine-residue acetyltransferase] S-acetyldihydrolipoyllysine (R02569, EC 2.3.1.12). Catalysed by pyruvate dehydrogenase E2 component (dihydrolipoyllysine-residue acetyltransferase): Rleg2_1605.
- Alternative to steps 1-3: Pyruvate => Acetyl-CoA. Pyruvate + CoA + NAD+ <=> Acetyl-CoA + CO2 + NADH + H+ (R00209, EC 1.2.1.104). Catalysed by pyruvate dehydrogenase E1 component subunit alpha: Rleg2_1603; pyruvate dehydrogenase E1 component subunit beta: Rleg2_1604; dihydrolipoyl dehydrogenase: Rleg2_3674, Rleg2_1608, Rleg2_4388; pyruvate dehydrogenase E2 component (dihydrolipoyllysine-residue acetyltransferase): Rleg2_1605.
4. Enzyme N6-(dihydrolipoyl)lysine <=> Enzyme N6-(lipoyl)lysine. Reaction R07618 (Rleg2_3674, Rleg2_1608, Rleg2_4388), as in step 6 of module M00009.

## Further reactions
- Oxaloacetate => Phosphoenolpyruvate. ATP + Oxaloacetate <=> ADP + Phosphoenolpyruvate + CO2 (R00341, EC 4.1.1.49). Catalysed by phosphoenolpyruvate carboxykinase (ATP): Rleg2_3970.
- Pyruvate => Oxaloacetate. ATP + Pyruvate + HCO3- <=> ADP + Orthophosphate + Oxaloacetate (R00344, EC 6.4.1.1). Catalysed by pyruvate carboxylase: Rleg2_3839, Rleg2_6118.

## Compounds on the reference map, across all species
Pyruvate; Acetyl-CoA; 2-Oxoglutarate; Oxaloacetate; Succinate; Thiamin diphosphate; Phosphoenolpyruvate; Succinyl-CoA; Fumarate; (S)-Malate; Citrate; Isocitrate; cis-Aconitate; 2-(alpha-Hydroxyethyl)thiamine diphosphate; Oxalosuccinate; 3-Carboxy-1-hydroxypropyl-ThPP; Enzyme N6-(lipoyl)lysine; Enzyme N6-(dihydrolipoyl)lysine; [Dihydrolipoyllysine-residue succinyltransferase] S-succinyldihydrolipoyllysine; [Dihydrolipoyllysine-residue acetyltransferase] S-acetyldihydrolipoyllysine

## Modules complete in this genome
- Citrate cycle, first carbon oxidation, oxaloacetate => 2-oxoglutarate (M00010)
- Citrate cycle, second carbon oxidation, 2-oxoglutarate => oxaloacetate (M00011)
- Citrate cycle (TCA cycle, Krebs cycle) (M00009)
- Pyruvate oxidation, pyruvate => acetyl-CoA (M00307)

## Related pathways
- Glycolysis / Gluconeogenesis; Ascorbate and aldarate metabolism; Fatty acid biosynthesis; Fatty acid degradation; Oxidative phosphorylation; Arginine biosynthesis; Alanine, aspartate and glutamate metabolism; Valine, leucine and isoleucine degradation; Tyrosine metabolism; D-Amino acid metabolism; Glyoxylate and dicarboxylate metabolism
